# De Novo Triacylglycerol Biosynthesis TG(18:3(6Z,9Z,12Z)/20:3(5Z,8Z,11Z)/20:5(5Z,8Z,11Z,14Z,17Z)) (SMP0075720, PW076736)

Organism: Bos taurus
Category: Metabolic

## Summary
A triglyceride (TG, triacylglycerol, TAG, or triacylglyceride) is an ester derived from glycerol and three fatty acids. Triglycerides are the main constituents of body fat in humans and other animals, as well as vegetable fat. They are also present in the blood to enable the bidirectional transference of adipose fat and blood glucose from the liver, and are a major component of human skin oils (Wikipedia). De novo biosynthesis of triglycerides is also known as the phosphatidic acid pathway, and it is mainly associated with the liver and adipose tissue. All membrane-localized enzymes are coloured dark green in the image. First, dihydroxyacetone phosphate (or glycerone phosphate) from glycolysis is used by the cytosolic enzyme glycerol-3-phosphate dehydrogenase [NAD(+)] to synthesize sn-glycerol 3-phosphate. Second, the mitochondrial outer membrane enzyme glycerol-3-phosphate acyltransferase esterifies an acyl-group to the sn-1 position of sn-glycerol 3-phosphate to form 1-acyl-sn-glycerol 3-phosphate (lysophosphatidic acid or LPA). The next three steps are localized to the endoplasmic reticulum membrane. The enzyme 1-acyl-sn-glycerol-3-phosphate acyltransferase converts LPA into phosphatidic acid (1,2-diacyl-sn-glycerol 3-phosphate) by esterifying an acyl-group to the sn-2 position of the glycerol backbone. Next, magnesium-dependent phosphatidate phosphatase catalyzes the conversion of phosphatidic acid into diacylglycerol. Last, the enzyme diacylglycerol O-acyltransferase synthesizes triacylglycerol from diacylglycerol and a fatty acyl-CoA.

## Reactions
1. NADH + Dihydroxyacetone phosphate + Hydrogen Ion => NAD + Glycerol 3-phosphate; enzyme: Glycerol-3-phosphate dehydrogenase [NAD(+)], cytoplasmic (GPD1)
2. gamma-Linolenoyl-CoA + Glycerol 3-phosphate => Coenzyme A + LPA(18:3(6Z,9Z,12Z)/0:0); enzyme: Dihydroxyacetone phosphate acyltransferase (GNPAT)
3. Transport: LPA(18:3(6Z,9Z,12Z)/0:0) [Mitochondrial Outer Membrane] => LPA(18:3(6Z,9Z,12Z)/0:0) [Endoplasmic Reticulum Membrane]
4. LPA(18:3(6Z,9Z,12Z)/0:0) + Meadoyl-CoA => Coenzyme A + PA(18:3(6Z,9Z,12Z)/20:3(5Z,8Z,11Z)); enzyme: 1-acyl-sn-glycerol-3-phosphate acyltransferase alpha (AGPAT1)
5. Water + PA(18:3(6Z,9Z,12Z)/20:3(5Z,8Z,11Z)) => DG(18:3(6Z,9Z,12Z)/20:3(5Z,8Z,11Z)/0:0) + Phosphate; enzyme: Lipin 1 (LPIN1)
6. DG(18:3(6Z,9Z,12Z)/20:3(5Z,8Z,11Z)/0:0) + Eicosapentaenoyl-CoA => Coenzyme A + TG(18:3(6Z,9Z,12Z)/20:3(5Z,8Z,11Z)/20:5(5Z,8Z,11Z,14Z,17Z)); enzyme: Diacylglycerol O-acyltransferase 1 (DGAT1)

## Linked pathways
Glycolysis via Dihydroxyacetone phosphate

## Proteins
Glycerol-3-phosphate dehydrogenase [NAD(+)], cytoplasmic (GPD1, Q5EA88); Dihydroxyacetone phosphate acyltransferase (GNPAT, A4IF87); Lipin 1 (LPIN1, E1BPE8); Diacylglycerol O-acyltransferase 1 (DGAT1, Q8MK44); 1-acyl-sn-glycerol-3-phosphate acyltransferase alpha (AGPAT1, Q95JH2)

## Metabolites
Coenzyme A; DG(18:3(6Z,9Z,12Z)/20:3(5Z,8Z,11Z)/0:0); Dihydroxyacetone phosphate; Eicosapentaenoyl-CoA; Glycerol 3-phosphate; Hydrogen Ion; LPA(18:3(6Z,9Z,12Z)/0:0); Meadoyl-CoA; NAD; NADH; PA(18:3(6Z,9Z,12Z)/20:3(5Z,8Z,11Z)); Phosphate; TG(18:3(6Z,9Z,12Z)/20:3(5Z,8Z,11Z)/20:5(5Z,8Z,11Z,14Z,17Z)); Water; gamma-Linolenoyl-CoA